Fluorobenzoate degradation in Escherichia coli 'BL21-Gold(DE3)pLysS AG'
Subsystem of Path2Models BMID000000141637, a genome-scale metabolic model of Escherichia coli 'BL21-Gold(DE3)pLysS AG'. It holds 2 reactions and 2 genes.
The model assigns no subsystems; reactions are grouped by the KEGG pathway of their KEGG reaction, so a group may be only a fragment of its pathway. Arrows are two-way because the pipeline did not curate directions.

- H2O + 4-Fluoromuconolactone <=> 2 H(+) + maleylacetate + fluoride in the intracellular. 4-fluoromuconolactone lactonohydrolase (EC 3.1.1.45), encoded by ECBD_0738 or ECBD_4199. KEGG R08121.
- H2O + 5-Fluoromuconolactone <=> 2 H(+) + maleylacetate + fluoride in the intracellular. 5-fluoromuconolactone lactonohydrolase (EC 3.1.1.45), encoded by ECBD_0738 or ECBD_4199. KEGG R08120.